Pathway: Metabolic pathways - Bombus pyrosoma (part 2 of 9)
KEGG pathway bpyo01100
Organism: Bombus pyrosoma (Eukaryotes > Animals > Insects > Hymenoptera)
Genes are placed on KEGG's reference pathway by orthology. The organism may not use every step.

Pentose phosphate pathway (Pentose phosphate cycle) (module M00004, complete in this genome):
Step 8: D-Erythrose 4-phosphate + D-Xylulose 5-phosphate <=> D-Fructose 6-phosphate + D-Glyceraldehyde 3-phosphate. D-Fructose 6-phosphate + D-Glyceraldehyde 3-phosphate <=> D-Erythrose 4-phosphate + D-Xylulose 5-phosphate (R01067, EC 2.2.1.1). Catalysed by transketolase: 122576914.
Step 9: D-Fructose 6-phosphate <=> alpha-D-Glucose 6-phosphate. alpha-D-Glucose 6-phosphate <=> D-Fructose 6-phosphate (R13199, EC 5.3.1.9). Catalysed by glucose-6-phosphate isomerase: Pgi (122568568).
Step 10: alpha-D-Glucose 6-phosphate <=> beta-D-Glucose 6-phosphate (R02739, EC 5.1.3.15, 5.3.1.9). Catalysed by glucose-6-phosphate 1-epimerase: 122571810; glucose-6-phosphate isomerase: Pgi.

Glycolysis (Embden-Meyerhof pathway), glucose => pyruvate (module M00001, complete in this genome):
Step 1: alpha-D-Glucose <=> alpha-D-Glucose 6-phosphate. ATP + alpha-D-Glucose <=> ADP + alpha-D-Glucose 6-phosphate (R01786, EC 2.7.1.1). Catalysed by hexokinase: 122566758, Hex-A (122575617). Alternatively: alpha-D-Glucose + ADP <=> alpha-D-Glucose 6-phosphate + AMP (R09085, EC 2.7.1.147). Catalysed by ADP-dependent glucokinase: 122573220.
Step 2: alpha-D-Glucose 6-phosphate <=> D-Fructose 6-phosphate. Reaction R13199 (Pgi), as in step 9 of module M00004.
Step 3: D-Fructose 6-phosphate <=> D-Fructose 1,6-bisphosphate. ATP + D-Fructose 6-phosphate <=> ADP + D-Fructose 1,6-bisphosphate (R00756, EC 2.7.1.11). Catalysed by 6-phosphofructokinase 1: Pfk (122571878).
Step 4: D-Fructose 1,6-bisphosphate <=> Glycerone phosphate + D-Glyceraldehyde 3-phosphate (R01068, EC 4.1.2.13). Catalysed by fructose-bisphosphate aldolase, class I: Ald1 (122568311), 122568313.
Step 5: Glycerone phosphate <=> D-Glyceraldehyde 3-phosphate. D-Glyceraldehyde 3-phosphate <=> Glycerone phosphate (R01015, EC 5.3.1.1). Catalysed by triosephosphate isomerase (TIM): Tpi (122573498).
Step 6: D-Glyceraldehyde 3-phosphate <=> 3-Phospho-D-glyceroyl phosphate. D-Glyceraldehyde 3-phosphate + Orthophosphate + NAD+ <=> 3-Phospho-D-glyceroyl phosphate + NADH + H+ (R01061, EC 1.2.1.12). Catalysed by glyceraldehyde 3-phosphate dehydrogenase (phosphorylating): 122572041, 122572042.
Step 7: 3-Phospho-D-glyceroyl phosphate <=> 3-Phospho-D-glycerate. ATP + 3-Phospho-D-glycerate <=> ADP + 3-Phospho-D-glyceroyl phosphate (R01512, EC 2.7.2.3). Catalysed by phosphoglycerate kinase: Pgk (122573385).
Step 8: 3-Phospho-D-glycerate <=> 2-Phospho-D-glycerate. 2-Phospho-D-glycerate <=> 3-Phospho-D-glycerate (R01518, EC 5.4.2.11). Catalysed by 2,3-bisphosphoglycerate-dependent phosphoglycerate mutase: Pglym78 (122576099).
Step 9: 2-Phospho-D-glycerate <=> Phosphoenolpyruvate. 2-Phospho-D-glycerate <=> Phosphoenolpyruvate + H2O (R00658, EC 4.2.1.11). Catalysed by enolase 1/2/3: 122569349, Eno (122574165).
Step 10: Phosphoenolpyruvate <=> Pyruvate. ATP + Pyruvate <=> ADP + Phosphoenolpyruvate (R00200, EC 2.7.1.40). Catalysed by pyruvate kinase: 122566739, 122566741.

De novo purine biosynthesis, PRPP + glutamine => IMP (module M00048, complete in this genome):
Step 1: 5-Phospho-alpha-D-ribose 1-diphosphate + L-Glutamine <=> 5-Phosphoribosylamine. 5-Phosphoribosylamine + Diphosphate + L-Glutamate <=> L-Glutamine + 5-Phospho-alpha-D-ribose 1-diphosphate + H2O (R01072, EC 2.4.2.14). Catalysed by amidophosphoribosyltransferase: 122565778.
Step 2: 5-Phosphoribosylamine <=> 5'-Phosphoribosylglycinamide. ATP + 5-Phosphoribosylamine + Glycine <=> ADP + Orthophosphate + 5'-Phosphoribosylglycinamide (R04144, EC 6.3.4.13). Catalysed by phosphoribosylamine--glycine ligase / phosphoribosylglycinamide formyltransferase / phosphoribosylformylglycinamidine cyclo-ligase: Gart (122565974).
Step 3: 5'-Phosphoribosylglycinamide <=> 5'-Phosphoribosyl-N-formylglycinamide. 10-Formyltetrahydrofolate + 5'-Phosphoribosylglycinamide <=> Tetrahydrofolate + 5'-Phosphoribosyl-N-formylglycinamide (R04325, EC 2.1.2.2). Catalysed by phosphoribosylamine--glycine ligase / phosphoribosylglycinamide formyltransferase / phosphoribosylformylglycinamidine cyclo-ligase: Gart.
Step 4: 5'-Phosphoribosyl-N-formylglycinamide <=> 2-(Formamido)-N1-(5'-phosphoribosyl)acetamidine. ATP + 5'-Phosphoribosyl-N-formylglycinamide + L-Glutamine + H2O <=> ADP + Orthophosphate + 2-(Formamido)-N1-(5'-phosphoribosyl)acetamidine + L-Glutamate (R04463, EC 6.3.5.3). Catalysed by phosphoribosylformylglycinamidine synthase: Pfas (122573695).
Step 5: 2-(Formamido)-N1-(5'-phosphoribosyl)acetamidine <=> Aminoimidazole ribotide. ATP + 2-(Formamido)-N1-(5'-phosphoribosyl)acetamidine <=> ADP + Orthophosphate + Aminoimidazole ribotide (R04208, EC 6.3.3.1). Catalysed by phosphoribosylamine--glycine ligase / phosphoribosylglycinamide formyltransferase / phosphoribosylformylglycinamidine cyclo-ligase: Gart.
Step 6: Aminoimidazole ribotide <=> 5-Carboxyamino-1-(5-phospho-D-ribosyl)imidazole. Reaction R07404. No gene is listed for this step.
Step 7: 5-Carboxyamino-1-(5-phospho-D-ribosyl)imidazole <=> 1-(5-Phospho-D-ribosyl)-5-amino-4-imidazolecarboxylate. Reaction R07405. No gene is listed for this step.
  Alternative to steps 6-7: Aminoimidazole ribotide <=> 1-(5-Phospho-D-ribosyl)-5-amino-4-imidazolecarboxylate. 1-(5-Phospho-D-ribosyl)-5-amino-4-imidazolecarboxylate <=> Aminoimidazole ribotide + CO2 (R04209, EC 4.1.1.21). Catalysed by phosphoribosylaminoimidazole carboxylase / phosphoribosylaminoimidazole-succinocarboxamide synthase: Paics (122565783).
Step 8: 1-(5-Phospho-D-ribosyl)-5-amino-4-imidazolecarboxylate <=> 1-(5'-Phosphoribosyl)-5-amino-4-(N-succinocarboxamide)-imidazole. ATP + 1-(5-Phospho-D-ribosyl)-5-amino-4-imidazolecarboxylate + L-Aspartate <=> ADP + Orthophosphate + 1-(5'-Phosphoribosyl)-5-amino-4-(N-succinocarboxamide)-imidazole (R04591, EC 6.3.2.6). Catalysed by phosphoribosylaminoimidazole carboxylase / phosphoribosylaminoimidazole-succinocarboxamide synthase: Paics.
Step 9: 1-(5'-Phosphoribosyl)-5-amino-4-(N-succinocarboxamide)-imidazole <=> 1-(5'-Phosphoribosyl)-5-amino-4-imidazolecarboxamide. 1-(5'-Phosphoribosyl)-5-amino-4-(N-succinocarboxamide)-imidazole <=> Fumarate + 1-(5'-Phosphoribosyl)-5-amino-4-imidazolecarboxamide (R04559, EC 4.3.2.2). Catalysed by adenylosuccinate lyase: Adsl (122574671).
Step 10: 1-(5'-Phosphoribosyl)-5-amino-4-imidazolecarboxamide <=> 1-(5'-Phosphoribosyl)-5-formamido-4-imidazolecarboxamide. 10-Formyltetrahydrofolate + 1-(5'-Phosphoribosyl)-5-amino-4-imidazolecarboxamide <=> Tetrahydrofolate + 1-(5'-Phosphoribosyl)-5-formamido-4-imidazolecarboxamide (R04560, EC 2.1.2.3). Catalysed by phosphoribosylaminoimidazolecarboxamide formyltransferase / IMP cyclohydrolase: 122570643.
Step 11: 1-(5'-Phosphoribosyl)-5-formamido-4-imidazolecarboxamide <=> IMP. IMP + H2O <=> 1-(5'-Phosphoribosyl)-5-formamido-4-imidazolecarboxamide (R01127, EC 3.5.4.10). Catalysed by phosphoribosylaminoimidazolecarboxamide formyltransferase / IMP cyclohydrolase: 122570643.

Leucine degradation, leucine => acetoacetate + acetyl-CoA (module M00036, complete in this genome):
Step 1: L-Leucine <=> 4-Methyl-2-oxopentanoate. L-Leucine + 2-Oxoglutarate <=> 4-Methyl-2-oxopentanoate + L-Glutamate (R01090, EC 2.6.1.42). Catalysed by branched-chain amino acid aminotransferase: Bcat (122568602).
Step 2: 4-Methyl-2-oxopentanoate + Enzyme N6-(lipoyl)lysine => [Dihydrolipoyllysine-residue (2-methylpropanoyl)transferase] S-(3-methylbutanoyl)dihydrolipoyllysine. 4-Methyl-2-oxopentanoate + Thiamin diphosphate <=> 3-Methyl-1-hydroxybutyl-ThPP + CO2 (R07601, EC 1.2.4.4). Catalysed by 2-oxoisovalerate dehydrogenase E1 component subunit alpha: BckdhA (122567484); 2-oxoisovalerate dehydrogenase E1 component subunit beta: BckdhB (122566956). Then: 3-Methyl-1-hydroxybutyl-ThPP + Enzyme N6-(lipoyl)lysine <=> [Dihydrolipoyllysine-residue (2-methylpropanoyl)transferase] S-(3-methylbutanoyl)dihydrolipoyllysine + Thiamin diphosphate (R07602, EC 1.2.4.4). Catalysed by 2-oxoisovalerate dehydrogenase E1 component subunit alpha: BckdhA; 2-oxoisovalerate dehydrogenase E1 component subunit beta: BckdhB.
Step 3: [Dihydrolipoyllysine-residue (2-methylpropanoyl)transferase] S-(3-methylbutanoyl)dihydrolipoyllysine <=> 3-Methylbutanoyl-CoA + Enzyme N6-(dihydrolipoyl)lysine. 3-Methylbutanoyl-CoA + Enzyme N6-(dihydrolipoyl)lysine <=> CoA + [Dihydrolipoyllysine-residue (2-methylpropanoyl)transferase] S-(3-methylbutanoyl)dihydrolipoyllysine (R04097, EC 2.3.1.168). Catalysed by 2-oxoisovalerate dehydrogenase E2 component (dihydrolipoyl transacylase): Dbct (122572816).
Step 4: Enzyme N6-(dihydrolipoyl)lysine <=> Enzyme N6-(lipoyl)lysine. Reaction R07618 (122573854), as in step 6 of module M00009.
Step 5: From the product of step 3: 3-Methylbutanoyl-CoA <=> 3-Methylcrotonyl-CoA. 3-Methylbutanoyl-CoA + FAD <=> 3-Methylcrotonyl-CoA + FADH2 (R04095, EC 1.3.8.4, 1.3.8.7). Catalysed by acyl-CoA dehydrogenase: Mcad; isovaleryl-CoA dehydrogenase: 122572019.
Step 6: 3-Methylcrotonyl-CoA <=> 3-Methylglutaconyl-CoA. ATP + 3-Methylcrotonyl-CoA + HCO3- <=> ADP + Orthophosphate + 3-Methylglutaconyl-CoA (R04138, EC 6.4.1.4). Catalysed by 3-methylcrotonyl-CoA carboxylase alpha subunit: Mccc1 (122571626); 3-methylcrotonyl-CoA carboxylase beta subunit: Mccc2 (122574925).
Step 7: 3-Methylglutaconyl-CoA <=> (S)-3-Hydroxy-3-methylglutaryl-CoA. (S)-3-Hydroxy-3-methylglutaryl-CoA <=> 3-Methylglutaconyl-CoA + H2O (R02085, EC 4.2.1.18). Catalysed by methylglutaconyl-CoA hydratase: 122572557.
Step 8: (S)-3-Hydroxy-3-methylglutaryl-CoA <=> Acetoacetate. (S)-3-Hydroxy-3-methylglutaryl-CoA <=> Acetyl-CoA + Acetoacetate (R01360, EC 4.1.3.4). Catalysed by hydroxymethylglutaryl-CoA lyase: Hmgcl (122575632).

Gluconeogenesis, oxaloacetate => fructose-6P (module M00003, complete in this genome):
Step 1: Oxaloacetate <=> Phosphoenolpyruvate. GTP + Oxaloacetate <=> GDP + Phosphoenolpyruvate + CO2 (R00431, EC 4.1.1.32). Catalysed by phosphoenolpyruvate carboxykinase (GTP): 122566067. Alternatively: ITP + Oxaloacetate <=> IDP + Phosphoenolpyruvate + CO2 (R00726, EC 4.1.1.32). Catalysed by phosphoenolpyruvate carboxykinase (GTP): 122566067.
Step 2: Phosphoenolpyruvate <=> 2-Phospho-D-glycerate. Reaction R00658 (122569349, Eno), as in step 9 of module M00001.
Step 3: 2-Phospho-D-glycerate <=> 3-Phospho-D-glycerate. Reaction R01518 (Pglym78), as in step 8 of module M00001.
Step 4: 3-Phospho-D-glycerate <=> 3-Phospho-D-glyceroyl phosphate. Reaction R01512 (Pgk), as in step 7 of module M00001.
Step 5: 3-Phospho-D-glyceroyl phosphate <=> D-Glyceraldehyde 3-phosphate. Reaction R01061 (122572041, 122572042), as in step 6 of module M00001.
Step 6: D-Glyceraldehyde 3-phosphate <=> Glycerone phosphate. Reaction R01015 (Tpi), as in step 5 of module M00001.
Step 7: Glycerone phosphate + D-Glyceraldehyde 3-phosphate <=> D-Fructose 1,6-bisphosphate. Reaction R01068 (Ald1, 122568313), as in step 4 of module M00001.
Step 8: D-Fructose 1,6-bisphosphate <=> D-Fructose 6-phosphate. D-Fructose 1,6-bisphosphate + H2O <=> D-Fructose 6-phosphate + Orthophosphate (R00762, EC 3.1.3.11). Catalysed by fructose-1,6-bisphosphatase I: fbp (122577136).

Adenine ribonucleotide degradation, AMP => Urate (module M00958, complete in this genome):
Step 1: AMP <=> IMP. AMP + H2O <=> IMP + Ammonia (R00181, EC 3.5.4.6). Catalysed by AMP deaminase: AMPdeam (122577020).
Step 2: IMP <=> Inosine. IMP + H2O <=> Inosine + Orthophosphate (R01126, EC 3.1.3.5). Catalysed by 5'-nucleotidase: Nt5b (122575627); 5'-nucleotidase: 122574608.
Step 3: From the substrate of step 1: AMP <=> Adenosine. AMP + H2O <=> Adenosine + Orthophosphate (R00183, EC 3.1.3.5). Catalysed by 5'-nucleotidase: Nt5b; 5'-nucleotidase: 122574608.
Step 4: Adenosine <=> Inosine. Adenosine + H2O <=> Inosine + Ammonia (R01560, EC 3.5.4.4). Catalysed by adenosine deaminase CECR1: 122574233.
Step 5: Inosine <=> Hypoxanthine. Inosine + Orthophosphate <=> Hypoxanthine + alpha-D-Ribose 1-phosphate (R01863, EC 2.4.2.1). Catalysed by purine-nucleoside phosphorylase: 122571302.
Step 6: Hypoxanthine <=> Xanthine. Hypoxanthine + NAD+ + H2O <=> Xanthine + NADH + H+ (R01768, EC 1.17.1.4). Catalysed by xanthine dehydrogenase/oxidase: ry (122571097), 122576656. Alternatively: Hypoxanthine + Oxygen + H2O <=> Xanthine + Hydrogen peroxide (R01769, EC 1.17.3.2). Catalysed by xanthine dehydrogenase/oxidase: ry, 122576656.
Step 7: Xanthine <=> Urate. Xanthine + NAD+ + H2O <=> Urate + NADH + H+ (R02103, EC 1.17.1.4). Catalysed by xanthine dehydrogenase/oxidase: ry, 122576656. Alternatively: Xanthine + H2O + Oxygen <=> Urate + Hydrogen peroxide (R02107, EC 1.17.3.2). Catalysed by xanthine dehydrogenase/oxidase: ry, 122576656.

Deoxyribonucleotide biosynthesis, ADP/GDP/CDP/UDP => dATP/dGTP/dCTP/dUTP (module M00053, complete in this genome):
Step 1: ADP <=> dADP. dADP + Thioredoxin disulfide + H2O <=> Thioredoxin + ADP (R02017, EC 1.17.4.1). Catalysed by ribonucleoside-diphosphate reductase subunit M1: RnrL (122568218); ribonucleoside-diphosphate reductase subunit M2: RnrS (122575791).
Step 2: dADP <=> dATP. ATP + dADP <=> ADP + dATP (R01137, EC 2.7.4.6). Catalysed by nucleoside-diphosphate kinase: 122565663, awd (122569546), nmdyn-D7 (122572154).
Step 3: New starting compound: GDP <=> dGDP. dGDP + Thioredoxin disulfide + H2O <=> GDP + Thioredoxin (R02019, EC 1.17.4.1). Catalysed by ribonucleoside-diphosphate reductase subunit M1: RnrL; ribonucleoside-diphosphate reductase subunit M2: RnrS.
Step 4: dGDP <=> dGTP. ATP + dGDP <=> ADP + dGTP (R01857, EC 2.7.4.6). Catalysed by nucleoside-diphosphate kinase: 122565663, awd, nmdyn-D7.
Step 5: New starting compound: CDP <=> dCDP. dCDP + Thioredoxin disulfide + H2O <=> Thioredoxin + CDP (R02024, EC 1.17.4.1). Catalysed by ribonucleoside-diphosphate reductase subunit M1: RnrL; ribonucleoside-diphosphate reductase subunit M2: RnrS.
Step 6: dCDP <=> dCTP. ATP + dCDP <=> ADP + dCTP (R02326, EC 2.7.4.6). Catalysed by nucleoside-diphosphate kinase: 122565663, awd, nmdyn-D7.
Step 7: New starting compound: UDP <=> dUDP. dUDP + Thioredoxin disulfide + H2O <=> Thioredoxin + UDP (R02018, EC 1.17.4.1). Catalysed by ribonucleoside-diphosphate reductase subunit M1: RnrL; ribonucleoside-diphosphate reductase subunit M2: RnrS.
Step 8: dUDP <=> dUTP. ATP + dUDP <=> ADP + dUTP (R02331, EC 2.7.4.6). Catalysed by nucleoside-diphosphate kinase: 122565663, awd, nmdyn-D7.

Glucuronate pathway (uronate pathway) (module M00014, complete in this genome):
Step 1: UDP-glucose <=> UDP-glucuronate. UDP-glucose + H2O + 2 NAD+ <=> UDP-glucuronate + 2 NADH + 2 H+ (R00286, EC 1.1.1.22). Catalysed by UDPglucose 6-dehydrogenase: sgl (122568530).
Step 2: UDP-glucuronate <=> beta-D-Glucuronoside. UDP-glucuronate + ROH <=> UDP + beta-D-Glucuronoside (R01383, EC 2.4.1.17). Catalysed by glucuronosyltransferase: 122566754, 122567168, 122569359, 122570484, 122572378, 122572380, 122572381.
Step 3: beta-D-Glucuronoside <=> D-Glucuronate. H2O + beta-D-Glucuronoside <=> D-Glucuronate + Alcohol (R01478, EC 3.2.1.31). Catalysed by beta-glucuronidase: 122570959.
Step 4: D-Glucuronate <=> L-Gulonate. L-Gulonate + NADP+ <=> D-Glucuronate + NADPH + H+ (R01481, EC 1.1.1.2). Catalysed by alcohol dehydrogenase (NADP+): 122567579, 122575214.
Step 5: L-Gulonate <=> 3-Dehydro-L-gulonate. L-Gulonate + NAD+ <=> 3-Dehydro-L-gulonate + NADH + H+ (R02640, EC 1.1.1.45). Catalysed by L-gulonate 3-dehydrogenase: Had1 (122573401).
Step 6: 3-Dehydro-L-gulonate <=> L-Xylulose. Reaction R01905. No gene is listed for this step.
Step 7: L-Xylulose <=> Xylitol. Xylitol + NADP+ <=> L-Xylulose + NADPH + H+ (R01904, EC 1.1.1.10). Catalysed by L-xylulose reductase: 122569234.
Step 8: Xylitol <=> D-Xylulose. Xylitol + NAD+ <=> D-Xylulose + NADH + H+ (R01896, EC 1.1.1.14). Catalysed by L-iditol 2-dehydrogenase: 122568597.
Step 9: D-Xylulose <=> D-Xylulose 5-phosphate. ATP + D-Xylulose <=> ADP + D-Xylulose 5-phosphate (R01639, EC 2.7.1.17). Catalysed by xylulokinase: 122566809.

beta-Oxidation, peroxisome, VLCFA (module M00861, complete in this genome):
Step 1: (6Z,9Z,12Z,15Z,18Z,21Z)-Tetracosahexaenoyl-CoA => (2E,6Z,9Z,12Z,15Z,18Z,21Z)-Tetracosaheptaenoyl-CoA. (6Z,9Z,12Z,15Z,18Z,21Z)-Tetracosahexaenoyl-CoA + Oxygen <=> (2E,6Z,9Z,12Z,15Z,18Z,21Z)-Tetracosaheptaenoyl-CoA + Hydrogen peroxide (R07934, EC 1.3.3.6). Catalysed by acyl-CoA oxidase: 122571085, 122575783, 122575790, 122575805.
Step 2: (2E,6Z,9Z,12Z,15Z,18Z,21Z)-Tetracosaheptaenoyl-CoA => (3R,6Z,9Z,12Z,15Z,18Z,21Z)-3-Hydroxytetracosahexaenoyl-CoA. (3R,6Z,9Z,12Z,15Z,18Z,21Z)-3-Hydroxytetracosahexaenoyl-CoA <=> (2E,6Z,9Z,12Z,15Z,18Z,21Z)-Tetracosaheptaenoyl-CoA + H2O (R07935, EC 4.2.1.119). Catalysed by (3R)-3-hydroxyacyl-CoA dehydrogenase / 3a,7a,12a-trihydroxy-5b-cholest-24-enoyl-CoA hydratase / enoyl-CoA hydratase 2: Mfe2 (122570889).
Step 3: (3R,6Z,9Z,12Z,15Z,18Z,21Z)-3-Hydroxytetracosahexaenoyl-CoA => (6Z,9Z,12Z,15Z,18Z,21Z)-3-Oxotetracosahexaenoyl-CoA. (3R,6Z,9Z,12Z,15Z,18Z,21Z)-3-Hydroxytetracosahexaenoyl-CoA + NAD+ <=> (6Z,9Z,12Z,15Z,18Z,21Z)-3-Oxotetracosahexaenoyl-CoA + NADH + H+ (R07936, EC 1.1.1.-). Catalysed by (3R)-3-hydroxyacyl-CoA dehydrogenase / 3a,7a,12a-trihydroxy-5b-cholest-24-enoyl-CoA hydratase / enoyl-CoA hydratase 2: Mfe2.
Step 4: (6Z,9Z,12Z,15Z,18Z,21Z)-3-Oxotetracosahexaenoyl-CoA => (4Z,7Z,10Z,13Z,16Z,19Z)-Docosahexaenoyl-CoA. (4Z,7Z,10Z,13Z,16Z,19Z)-Docosahexaenoyl-CoA + Acetyl-CoA <=> CoA + (6Z,9Z,12Z,15Z,18Z,21Z)-3-Oxotetracosahexaenoyl-CoA (R07937, EC 2.3.1.176). Catalysed by sterol carrier protein 2: ScpX (122569130).
Step 5: New starting compound: (6Z,9Z,12Z,15Z,18Z)-Tetracosapentaenoyl-CoA => (2E,6Z,9Z,12Z,15Z,18Z)-Tetracosahexaenoyl-CoA. (6Z,9Z,12Z,15Z,18Z)-Tetracosapentaenoyl-CoA + Oxygen <=> (2E,6Z,9Z,12Z,15Z,18Z)-Tetracosahexaenoyl-CoA + Hydrogen peroxide (R07950, EC 1.3.3.6). Catalysed by acyl-CoA oxidase: 122571085, 122575783, 122575790, 122575805.
Step 6: (2E,6Z,9Z,12Z,15Z,18Z)-Tetracosahexaenoyl-CoA => (3R,6Z,9Z,12Z,15Z,18Z)-3-Hydroxytetracosapentaenoyl-CoA. (3R,6Z,9Z,12Z,15Z,18Z)-3-Hydroxytetracosapentaenoyl-CoA <=> (2E,6Z,9Z,12Z,15Z,18Z)-Tetracosahexaenoyl-CoA + H2O (R07951, EC 4.2.1.119). Catalysed by (3R)-3-hydroxyacyl-CoA dehydrogenase / 3a,7a,12a-trihydroxy-5b-cholest-24-enoyl-CoA hydratase / enoyl-CoA hydratase 2: Mfe2.
Step 7: (3R,6Z,9Z,12Z,15Z,18Z)-3-Hydroxytetracosapentaenoyl-CoA => (6Z,9Z,12Z,15Z,18Z)-3-Oxotetracosapentaenoyl-CoA. (3R,6Z,9Z,12Z,15Z,18Z)-3-Hydroxytetracosapentaenoyl-CoA + NAD+ <=> (6Z,9Z,12Z,15Z,18Z)-3-Oxotetracosapentaenoyl-CoA + NADH + H+ (R07952, EC 1.1.1.-). Catalysed by (3R)-3-hydroxyacyl-CoA dehydrogenase / 3a,7a,12a-trihydroxy-5b-cholest-24-enoyl-CoA hydratase / enoyl-CoA hydratase 2: Mfe2.
Step 8: (6Z,9Z,12Z,15Z,18Z)-3-Oxotetracosapentaenoyl-CoA => (4Z,7Z,10Z,13Z,16Z)-Docosapentaenoyl-CoA. (4Z,7Z,10Z,13Z,16Z)-Docosapentaenoyl-CoA + Acetyl-CoA <=> CoA + (6Z,9Z,12Z,15Z,18Z)-3-Oxotetracosapentaenoyl-CoA (R07953, EC 2.3.1.176). Catalysed by sterol carrier protein 2: ScpX.

Ubiquinone biosynthesis, eukaryotes, 4-hydroxybenzoate + polyprenyl-PP => ubiquinone (module M00128, complete in this genome):
Step 1: 4-Hydroxybenzoate + all-trans-Polyprenyl diphosphate <=> 4-Hydroxy-3-polyprenylbenzoate. all-trans-Polyprenyl diphosphate + 4-Hydroxybenzoate <=> 4-Hydroxy-3-polyprenylbenzoate + Diphosphate (R05000, EC 2.5.1.39). Catalysed by 4-hydroxybenzoate polyprenyltransferase: Coq2 (122568731).
Step 2: 4-Hydroxy-3-polyprenylbenzoate <=> 3,4-Dihydroxy-5-polyprenylbenzoate. 4-Hydroxy-3-polyprenylbenzoate + 2 Reduced [2Fe-2S] ferredoxin + Oxygen + 2 H+ <=> 3,4-Dihydroxy-5-polyprenylbenzoate + 2 Oxidized [2Fe-2S] ferredoxin + H2O (R08770, EC 1.14.15.45). Catalysed by 4-hydroxy-3-polyprenylbenzoate 5-hydroxylase / 2-methoxy-6-polyprenylphenol 4-hydroxylase: Coq6 (122567927).
Step 3: 3,4-Dihydroxy-5-polyprenylbenzoate <=> 3-Methoxy-4-hydroxy-5-polyprenylbenzoate. 3,4-Dihydroxy-5-polyprenylbenzoate + S-Adenosyl-L-methionine <=> 3-Methoxy-4-hydroxy-5-polyprenylbenzoate + S-Adenosyl-L-homocysteine (R08771, EC 2.1.1.114). Catalysed by polyprenyldihydroxybenzoate methyltransferase / 3-demethylubiquinol 3-O-methyltransferase: Coq3 (122576218).
Step 4: 3-Methoxy-4-hydroxy-5-polyprenylbenzoate <=> 2-Polyprenyl-6-methoxyphenol. 3-Methoxy-4-hydroxy-5-polyprenylbenzoate <=> 2-Polyprenyl-6-methoxyphenol + CO2 (R08772, EC 4.1.1.130). Catalysed by 4-hydroxy-3-methoxy-5-polyprenylbenzoate decarboxylase: 122569492.
Step 5: 2-Polyprenyl-6-methoxyphenol <=> 2-Methoxy-6-all-trans-polyprenyl-1,4-benzoquinol. 2-Polyprenyl-6-methoxyphenol + 2 Reduced [2Fe-2S] ferredoxin + Oxygen + 2 H+ <=> 2-Methoxy-6-all-trans-polyprenyl-1,4-benzoquinol + 2 Oxidized [2Fe-2S] ferredoxin + H2O (R13426, EC 1.14.15.46). Catalysed by 4-hydroxy-3-polyprenylbenzoate 5-hydroxylase / 2-methoxy-6-polyprenylphenol 4-hydroxylase: Coq6.
Step 6: 2-Methoxy-6-all-trans-polyprenyl-1,4-benzoquinol <=> 5-Methoxy-2-methyl-3-(all-trans-polyprenyl)benzene-1,4-diol. S-Adenosyl-L-methionine + 2-Methoxy-6-all-trans-polyprenyl-1,4-benzoquinol <=> S-Adenosyl-L-homocysteine + 5-Methoxy-2-methyl-3-(all-trans-polyprenyl)benzene-1,4-diol (R09737, EC 2.1.1.201). Catalysed by 2-methoxy-6-polyprenyl-1,4-benzoquinol methylase: Coq5 (122567971).
Step 7: 5-Methoxy-2-methyl-3-(all-trans-polyprenyl)benzene-1,4-diol => 2-Polyprenyl-3-methyl-6-methoxy-1,4-benzoquinone. Reaction R13456. No gene is listed for this step.
Step 8: 2-Polyprenyl-3-methyl-6-methoxy-1,4-benzoquinone <=> 2-Polyprenyl-3-methyl-5-hydroxy-6-methoxy-1,4-benzoquinone. 2-Polyprenyl-3-methyl-6-methoxy-1,4-benzoquinone + NADH + Oxygen <=> 2-Polyprenyl-3-methyl-5-hydroxy-6-methoxy-1,4-benzoquinone + NAD+ + H2O (R13408, EC 1.14.13.253). Catalysed by 3-demethoxyubiquinone 3-hydroxylase (NADH): Coq7 (122567333).
Step 9: 2-Polyprenyl-3-methyl-5-hydroxy-6-methoxy-1,4-benzoquinone <=> Ubiquinone. 2-Polyprenyl-3-methyl-5-hydroxy-6-methoxy-1,4-benzoquinone + S-Adenosyl-L-methionine <=> Ubiquinone + S-Adenosyl-L-homocysteine (R08781, EC 2.1.1.64). Catalysed by polyprenyldihydroxybenzoate methyltransferase / 3-demethylubiquinol 3-O-methyltransferase: Coq3.

Malonate semialdehyde pathway, propanoyl-CoA => acetyl-CoA (module M00013, complete in this genome):
Step 1: Propanoyl-CoA <=> Propenoyl-CoA. Electron-transferring flavoprotein + Propanoyl-CoA <=> Reduced electron-transferring flavoprotein + Propenoyl-CoA (R04432, EC 1.3.8.1). Catalysed by butyryl-CoA dehydrogenase: Arc42. Alternatively: Propanoyl-CoA + Oxygen <=> Propenoyl-CoA + Hydrogen peroxide (R12356, EC 1.3.3.6). Catalysed by acyl-CoA oxidase: 122571085, 122575783, 122575790, 122575805.
Step 2: Propenoyl-CoA <=> 3-Hydroxypropionyl-CoA. 3-Hydroxypropionyl-CoA <=> Propenoyl-CoA + H2O (R03045, EC 4.2.1.17). Catalysed by enoyl-CoA hydratase: Echs1; enoyl-CoA hydratase / long-chain 3-hydroxyacyl-CoA dehydrogenase: Mtpalpha.
Step 3: 3-Hydroxypropionyl-CoA <=> 3-Hydroxypropanoate. 3-Hydroxypropanoate + CoA <=> 3-Hydroxypropionyl-CoA + H2O (R03158, EC 3.1.2.4). Catalysed by 3-hydroxyisobutyryl-CoA hydrolase: Hibch (122575384).
Step 4: 3-Hydroxypropanoate <=> 3-Oxopropanoate. 3-Hydroxypropanoate + NAD+ <=> 3-Oxopropanoate + NADH + H+ (R01608, EC 1.1.1.59). Catalysed by 3-hydroxyisobutyrate/3-hydroxypropionate dehydrogenase: 122571039.
Step 5: 3-Oxopropanoate <=> Acetyl-CoA. 3-Oxopropanoate + CoA + NAD+ <=> Acetyl-CoA + CO2 + NADH + H+ (R00705, EC 1.2.1.18, 1.2.1.27). Catalysed by malonate-semialdehyde dehydrogenase (acetylating) / methylmalonate-semialdehyde dehydrogenase: 122574444. Alternatively: 3-Oxopropanoate + CoA + NADP+ <=> Acetyl-CoA + CO2 + NADPH + H+ (R00706, EC 1.2.1.18). Catalysed by malonate-semialdehyde dehydrogenase (acetylating) / methylmalonate-semialdehyde dehydrogenase: 122574444.

C5 isoprenoid biosynthesis, mevalonate pathway (module M00095, complete in this genome):
Step 1: Acetyl-CoA <=> Acetoacetyl-CoA. Reaction R00238 (Acat1, Acat2, yip2, Mtpbeta), as in step 28 of module M00087.
Step 2: Acetoacetyl-CoA + Acetyl-CoA <=> (S)-3-Hydroxy-3-methylglutaryl-CoA. (S)-3-Hydroxy-3-methylglutaryl-CoA + CoA <=> Acetyl-CoA + H2O + Acetoacetyl-CoA (R01978, EC 2.3.3.10). Catalysed by hydroxymethylglutaryl-CoA synthase: Hmgs (122567483).
Step 3: (S)-3-Hydroxy-3-methylglutaryl-CoA <=> (R)-Mevalonate. (R)-Mevalonate + CoA + 2 NADP+ <=> (S)-3-Hydroxy-3-methylglutaryl-CoA + 2 NADPH + 2 H+ (R02082, EC 1.1.1.34). Catalysed by hydroxymethylglutaryl-CoA reductase (NADPH): Hmgcr (122567149).
Step 4: (R)-Mevalonate <=> (R)-5-Phosphomevalonate. ATP + (R)-Mevalonate <=> ADP + (R)-5-Phosphomevalonate (R02245, EC 2.7.1.36). Catalysed by mevalonate kinase: 122572611.
Step 5: (R)-5-Phosphomevalonate <=> (R)-5-Diphosphomevalonate. ATP + (R)-5-Phosphomevalonate <=> ADP + (R)-5-Diphosphomevalonate (R03245, EC 2.7.4.2). Catalysed by phosphomevalonate kinase: Pmvk (122570002).
Step 6: (R)-5-Diphosphomevalonate <=> Isopentenyl diphosphate. ATP + (R)-5-Diphosphomevalonate <=> ADP + Orthophosphate + Isopentenyl diphosphate + CO2 (R01121, EC 4.1.1.33). Catalysed by diphosphomevalonate decarboxylase: Mvd (122569862).
Step 7: Isopentenyl diphosphate <=> Dimethylallyl diphosphate (R01123, EC 5.3.3.2). Catalysed by isopentenyl-diphosphate Delta-isomerase: Idi (122576988).

Juvenile hormone biosynthesis, insects, farnesyl-PP => juvenile hormone III (module M01047, complete in this genome):
Step 1: trans,trans-Farnesyl diphosphate <=> (2E,6E)-Farnesol. trans,trans-Farnesyl diphosphate + 2 H2O <=> (2E,6E)-Farnesol + 2 Orthophosphate (R08144, EC 3.1.3.-). Catalysed by farnesyl diphosphate phosphatase: 122570067.
Step 2: (2E,6E)-Farnesol <=> 2-trans,6-trans-Farnesal. (2E,6E)-Farnesol + NADP+ <=> 2-trans,6-trans-Farnesal + NADPH + H+ (R03264, EC 1.1.1.216). Catalysed by NADP+-dependent farnesol dehydrogenase: 122568128, 122568129, 122568130, 122575922.
Step 3: 2-trans,6-trans-Farnesal <=> Farnesoic acid. 2-trans,6-trans-Farnesal + NAD+ + H2O <=> Farnesoic acid + NADH + H+ (R08146, EC 1.2.1.3). Catalysed by aldehyde dehydrogenase (NAD+): Aldh (122570023), 122577193.
Step 4: Farnesoic acid <=> Methyl farnesoate. Farnesoic acid + S-Adenosyl-L-methionine <=> Methyl farnesoate + S-Adenosyl-L-homocysteine (R08147, EC 2.1.1.325). Catalysed by juvenile hormone-III synthase: jhamt (122567209).
Step 5: Methyl farnesoate <=> Juvenile hormone III. Methyl farnesoate + [Reduced NADPH---hemoprotein reductase] + Oxygen <=> Juvenile hormone III + [Oxidized NADPH---hemoprotein reductase] + H2O (R08148, EC 1.14.14.127). Catalysed by methyl farnesoate epoxidase / farnesoate epoxidase: 122569627.
Step 6: From the product of step 3: Farnesoic acid <=> Juvenile hormone III acid. Farnesoic acid + [Reduced NADPH---hemoprotein reductase] + Oxygen <=> Juvenile hormone III acid + [Oxidized NADPH---hemoprotein reductase] + H2O (R10925, EC 1.14.14.128). Catalysed by methyl farnesoate epoxidase / farnesoate epoxidase: 122569627.
Step 7: Juvenile hormone III acid <=> Juvenile hormone III. Juvenile hormone III acid + S-Adenosyl-L-methionine <=> Juvenile hormone III + S-Adenosyl-L-homocysteine (R08151, EC 2.1.1.325). Catalysed by juvenile hormone-III synthase: jhamt.

Pyrimidine degradation, uracil => beta-alanine, thymine => 3-aminoisobutanoate (module M00046, complete in this genome):
Step 1: Uracil <=> 5,6-Dihydrouracil. 5,6-Dihydrouracil + NADP+ <=> Uracil + NADPH + H+ (R00978, EC 1.3.1.2). Catalysed by dihydropyrimidine dehydrogenase (NADP+): su(r) (122571955).
Step 2: 5,6-Dihydrouracil <=> 3-Ureidopropionate. 5,6-Dihydrouracil + H2O <=> 3-Ureidopropionate (R02269, EC 3.5.2.2). Catalysed by dihydropyrimidinase: CRMP (122576420).
Step 3: 3-Ureidopropionate <=> beta-Alanine. 3-Ureidopropionate + H2O <=> beta-Alanine + CO2 + Ammonia (R00905, EC 3.5.1.6). Catalysed by beta-ureidopropionase: pyd3 (122576723).
Step 4: New starting compound: Thymine <=> (R)-5,6-Dihydrothymine. (R)-5,6-Dihydrothymine + NADP+ <=> Thymine + NADPH + H+ (R01415, EC 1.3.1.2). Catalysed by dihydropyrimidine dehydrogenase (NADP+): su(r).
Step 5: (R)-5,6-Dihydrothymine <=> (R)-3-Ureidoisobutyrate. (R)-5,6-Dihydrothymine + H2O <=> (R)-3-Ureidoisobutyrate (R03055, EC 3.5.2.2). Catalysed by dihydropyrimidinase: CRMP.
Step 6: (R)-3-Ureidoisobutyrate <=> (R)-3-Amino-2-methylpropanoate. (R)-3-Ureidoisobutyrate + H2O <=> (R)-3-Amino-2-methylpropanoate + CO2 + Ammonia (R04666, EC 3.5.1.6). Catalysed by beta-ureidopropionase: pyd3.

Tetrahydrobiopterin biosynthesis, GTP => BH4 (module M00842, complete in this genome):
Step 1: GTP <=> Formamidopyrimidine nucleoside triphosphate. GTP + H2O <=> Formamidopyrimidine nucleoside triphosphate (R00428, EC 3.5.4.16). Catalysed by GTP cyclohydrolase IA: Pu (122577667).
Step 2: Formamidopyrimidine nucleoside triphosphate <=> 2,5-Diaminopyrimidine nucleoside triphosphate. Formamidopyrimidine nucleoside triphosphate + H2O <=> 2,5-Diaminopyrimidine nucleoside triphosphate + Formate (R05046, EC 3.5.4.16). Catalysed by GTP cyclohydrolase IA: Pu.
Step 3: 2,5-Diaminopyrimidine nucleoside triphosphate <=> 2,5-Diamino-6-(5'-triphosphoryl-3',4'-trihydroxy-2'-oxopentyl)-amino-4-oxopyrimidine (R05048, EC 3.5.4.16). Catalysed by GTP cyclohydrolase IA: Pu.
Step 4: 2,5-Diamino-6-(5'-triphosphoryl-3',4'-trihydroxy-2'-oxopentyl)-amino-4-oxopyrimidine <=> 7,8-Dihydroneopterin 3'-triphosphate. 7,8-Dihydroneopterin 3'-triphosphate + H2O <=> 2,5-Diamino-6-(5'-triphosphoryl-3',4'-trihydroxy-2'-oxopentyl)-amino-4-oxopyrimidine (R04639, EC 3.5.4.16). Catalysed by GTP cyclohydrolase IA: Pu.
Step 5: 7,8-Dihydroneopterin 3'-triphosphate <=> 6-Pyruvoyltetrahydropterin. 7,8-Dihydroneopterin 3'-triphosphate <=> 6-Pyruvoyltetrahydropterin + Triphosphate (R04286, EC 4.2.3.12). Catalysed by 6-pyruvoyltetrahydropterin/6-carboxytetrahydropterin synthase: purple (122567400).
Step 6: 6-Pyruvoyltetrahydropterin <=> Tetrahydrobiopterin. Tetrahydrobiopterin + 2 NADP+ <=> 6-Pyruvoyltetrahydropterin + 2 NADPH + 2 H+ (R08208, EC 1.1.1.153). Catalysed by sepiapterin reductase: Sptr (122573879).

Guanine ribonucleotide biosynthesis, IMP => GDP,GTP (module M00050, complete in this genome):
Step 1: IMP <=> Xanthosine 5'-phosphate. IMP + NAD+ + H2O <=> Xanthosine 5'-phosphate + NADH + H+ (R01130, EC 1.1.1.205). Catalysed by IMP dehydrogenase: ras (122567902), 122573153.
Step 2: Xanthosine 5'-phosphate <=> GMP. ATP + Xanthosine 5'-phosphate + Ammonia <=> AMP + Diphosphate + GMP (R01230, EC 6.3.5.2). Catalysed by GMP synthase (glutamine-hydrolysing): bur (122574100). Alternatively: ATP + Xanthosine 5'-phosphate + L-Glutamine + H2O <=> AMP + Diphosphate + GMP + L-Glutamate (R01231, EC 6.3.5.2). Catalysed by GMP synthase (glutamine-hydrolysing): bur.
Step 3: GMP <=> GDP. ATP + GMP <=> ADP + GDP (R00332, EC 2.7.4.8). Catalysed by guanylate kinase: 122567857.
Step 4: GDP <=> GTP. ATP + GDP <=> ADP + GTP (R00330, EC 2.7.4.6). Catalysed by nucleoside-diphosphate kinase: 122565663, awd, nmdyn-D7.

Pyrimidine ribonucleotide biosynthesis, UMP => UDP/UTP,CDP/CTP (module M00052, complete in this genome):
Step 1: UMP <=> UDP. ATP + UMP <=> ADP + UDP (R00158, EC 2.7.4.14). Catalysed by UMP-CMP kinase: Dak1 (122568733).
Step 2: UDP <=> UTP. ATP + UDP <=> ADP + UTP (R00156, EC 2.7.4.6). Catalysed by nucleoside-diphosphate kinase: 122565663, awd, nmdyn-D7.
Step 3: UTP <=> CTP. ATP + UTP + Ammonia <=> ADP + Orthophosphate + CTP (R00571, EC 6.3.4.2). Catalysed by CTP synthase: Ctps (122570279). Alternatively: ATP + UTP + L-Glutamine + H2O <=> ADP + Orthophosphate + CTP + L-Glutamate (R00573, EC 6.3.4.2). Catalysed by CTP synthase: Ctps.
